Anaplerotic Reactions in an organism or community that the file does not name
Subsystem of CP015225 (sDiegoMart/coralme), a genome-scale metabolic model of an organism or community that the file does not name. It holds 6 reactions and 5 genes.
The model file names no subsystems; reactions are grouped by the subsystem or pathway that their identifiers have in BiGG, VMH, KEGG or MetaCyc, so a group may be only a fragment of its pathway.

- H2O + Acetyl-CoA + Glyoxylate → H+ + Coenzyme A + L-Malate in the cytosol. Malate synthase (EC 2.3.3.9), encoded by G_PA14_06290 [TK06_23710]. Rhea 18181, 18182; KEGG R00472; MetaNetX MNXR101347.
- Nicotinamide adenine dinucleotide + L-Malate → Nicotinamide adenine dinucleotide - reduced + Pyruvate + CO2 in the cytosol. Malic enzyme (NAD) (EC 1.1.1.38, 1.1.1.39, 1.1.1.40), encoded by G_PA14_66680 [TK06_18810]. Rhea 12653, 12654; KEGG R00214; MetaNetX MNXR101446.
- Nicotinamide adenine dinucleotide phosphate + L-Malate → Nicotinamide adenine dinucleotide phosphate - reduced + Pyruvate + CO2 in the cytosol. Malic enzyme (NADP) (EC 1.1.1.40), encoded by G_PA14_66680 [TK06_18810]. Rhea 18253, 18254; KEGG R00216; MetaNetX MNXR101443.
- H2O + Diphosphate → 2 Phosphate + H+ in the cytosol. Inorganic diphosphatase (EC 3.6.1.1), encoded by G_PA14_11690 [TK06_24825]. Rhea 24576, 24577; KEGG R00004; MetaNetX MNXR100808.
- H2O + CO2 + Phosphoenolpyruvate → Phosphate + H+ + Oxaloacetate in the cytosol. Phosphoenolpyruvate carboxylase (EC 4.1.1.31), encoded by G_PA14_16690 [TK06_15510]. Rhea 23072, 23073; KEGG R00345; MetaNetX MNXR103096.
- ATP + Oxaloacetate → ADP + CO2 + Phosphoenolpyruvate in the cytosol. Phosphoenolpyruvate carboxykinase (EC 4.1.1.49), encoded by G_PA14_68580 [TK06_19500]. Rhea 18617, 18618; KEGG R00341; MetaNetX MNXR103099.

Genes: G_PA14_06290, G_PA14_11690, G_PA14_16690, G_PA14_68580, G_PA14_66680